Purine metabolism in an organism or community that the file does not name
Subsystem of SRR9206484.asm1 (Gibbons-Lab/2021_microbiome_course_data), a genome-scale metabolic model of an organism or community that the file does not name. It holds 11 reactions and 6 genes.
The model file names no subsystems; reactions are grouped by the subsystem or pathway that their identifiers have in BiGG, VMH, KEGG or MetaCyc, so a group may be only a fragment of its pathway.

- DGDP + H+ + Phosphoenolpyruvate => DGTP + Pyruvate in the cytosol. DGTP:pyruvate 2-O-phosphotransferase, cytosol (EC 2.7.1.40), encoded by k141_89_23.
- ATP + Reduced FMN => DATP + FMN C17H19N4O9P + H2O in the cytosol. ANTDR, encoded by k141_45_13.
- ADP + ATP + 4 H+ => P1,P3-Bis(5-adenosyl) triphosphate + Diphosphate in the cytosol. AP3S, encoded by k141_41_69.
- H2O + P1,P3-Bis(5-adenosyl) triphosphate => ADP + AMP + 5 H+ in the cytosol. TPHAP, no gene assigned.
- Allantoate + H2O <=> (-)-Ureidoglycolate + Urea in the cytosol. ATAH_1, no gene assigned.
- ATP + Deoxyguanosine => ADP + DGMP + H+ in the cytosol. Deoxyguanosine kinase (EC 2.7.1.113, 2.7.1.145, 2.7.1.74), encoded by k141_56_22.
- ATP + GTP + 6 H+ => AMP + PppGpp in the cytosol. GDPDPKE, encoded by k141_104_4.
- H2O + PppGpp => GTP + 7 H+ + Diphosphate in the cytosol. PPGPPDPE, encoded by k141_104_4.
- ATP + IDP <=> ADP + ITP in the cytosol. Nucleoside diphosphate kinase  ATPIDP (EC 2.7.4.6), encoded by k141_79_10.
- Reduced FMN + GTP => DGTP + FMN C17H19N4O9P + H2O in the cytosol. RNTR2_2, encoded by k141_45_13.
- DADP + H+ + Phosphoenolpyruvate => DATP + Pyruvate in the cytosol. DATP:pyruvate O2-phosphotransferase Purine metabolism EC:2.7.1.40, encoded by k141_89_23.